2-deoxy-D-ribose degradation II in an organism or community that the file does not name
Subsystem of GCA_006742065.1 (dienerlab/2026_strain_course), a genome-scale metabolic model of an organism or community that the file does not name. It holds 21 reactions and 2 genes.

1. Succinyl-CoA:acetyl-CoA C-acyltransferase (rxn00598_c0), EC 2.3.1.16, 2.3.1.9
   CoA + 3-Oxoadipyl-CoA => Acetyl-CoA + Succinyl-CoA  (cytosol)
   Genes: AP019716_1_414

2. Acetyl-CoA:acetyl-CoA C-acetyltransferase (rxn00178_c0), EC 2.3.1.16, 2.3.1.9
   2 Acetyl-CoA <=> CoA + Acetoacetyl-CoA  (cytosol)
   Genes: AP019716_1_414

3. acetyl-CoA:propanoyl-CoA 2-C-acetyltransferase (rxn00676_c0), EC 2.3.1.16, 2.3.1.9
   Acetyl-CoA + Propionyl-CoA <=> CoA + 2-Methylacetoacetyl-CoA  (cytosol)
   Genes: AP019716_1_414

4. butanoyl-CoA:acetyl-CoA C-butanoyltransferase (rxn00874_c0), EC 2.3.1.16, 2.3.1.9
   Acetyl-CoA + Butyryl-CoA <=> CoA + 3-Oxohexanoyl-CoA  (cytosol)
   Genes: AP019716_1_414

5. Octanoyl-CoA:acetyl-CoA C-acyltransferase (rxn02680_c0), EC 2.3.1.16, 2.3.1.9
   Acetyl-CoA + Octanoyl-CoA <=> CoA + 3-Oxodecanoyl-CoA  (cytosol)
   Genes: AP019716_1_414

6. myristoyl-CoA:acetylCoA C-myristoyltransferase (rxn02804_c0), EC 2.3.1.16, 2.3.1.9
   Acetyl-CoA + Myristoyl-CoA <=> CoA + 3-Oxopalmitoyl-CoA  (cytosol)
   Genes: AP019716_1_414

7. Decanoyl-CoA:acetyl-CoA C-acyltransferase (rxn03243_c0), EC 2.3.1.16, 2.3.1.9
   Acetyl-CoA + Decanoyl-CoA <=> CoA + 3-Oxododecanoyl-CoA  (cytosol)
   Genes: AP019716_1_414

8. Hexanoyl-CoA:acetyl-CoA C-acyltransferase (rxn03248_c0), EC 2.3.1.16, 2.3.1.9
   Acetyl-CoA + Hexanoyl-CoA <=> CoA + 3-Oxooctanoyl-CoA  (cytosol)
   Genes: AP019716_1_414

9. rxn03796 (rxn03796_c0), EC 2.3.1.16, 2.3.1.9
   CoA + Benzoyl acetyl-CoA <=> H+ + Acetyl-CoA + Benzoyl-CoA  (cytosol)
   Genes: AP019716_1_414

10. Acyl-CoA:acetyl-CoA C-acyltransferase (rxn05831_c0), EC 2.3.1.16, 2.3.1.9
   Acetyl-CoA + Acyl-CoA <=> CoA + 3-Oxoacyl-CoA  (cytosol)
   Genes: AP019716_1_414

11. Lauroyl-CoA:acetyl-CoA C-acyltransferase (rxn06510_c0), EC 2.3.1.16, 2.3.1.9
   Acetyl-CoA + Lauroyl-CoA <=> CoA + 3-Oxotetradecanoyl-CoA  (cytosol)
   Genes: AP019716_1_414

12. rxn07681 (rxn07681_c0), EC 2.3.1.16, 2.3.1.9
   Acetyl-CoA + OPC6-CoA <=> CoA + 3-Oxo-OPC8-CoA  (cytosol)
   Genes: AP019716_1_414

13. rxn07685 (rxn07685_c0), EC 2.3.1.16, 2.3.1.9
   Acetyl-CoA + OPC4-CoA <=> CoA + 3-Oxo-OPC6-CoA  (cytosol)
   Genes: AP019716_1_414

14. rxn07689 (rxn07689_c0), EC 2.3.1.16, 2.3.1.9
   Acetyl-CoA + (+)-7-Isojasmonic acid CoA <=> CoA + 3-Oxo-OPC4-CoA  (cytosol)
   Genes: AP019716_1_414

15. rxn07727 (rxn07727_c0), EC 2.3.1.16, 2.3.1.9
   Acetyl-CoA + (4Z,7Z,10Z,13Z,16Z,19Z)-Docosahexaenoyl-CoA <=> CoA + (6Z,9Z,12Z,15Z,18Z,21Z)-3-Oxotetracosahexa-6,9,12,15,18,21-enoyl-CoA  (cytosol)
   Genes: AP019716_1_414

16. rxn07743 (rxn07743_c0), EC 2.3.1.16, 2.3.1.9
   Acetyl-CoA + (4Z,7Z,10Z,13Z,16Z)-Docosapentaenoyl-CoA <=> CoA + (6Z,9Z,12Z,15Z,18Z)-3-Oxotetracosapenta-6,9,12,15,18-enoyl-CoA  (cytosol)
   Genes: AP019716_1_414

17. 7-methyl-3-oxo-6-octenoyl-CoA:acetyl-CoA C-acyltransferase (rxn07880_c0), EC 2.3.1.16, 2.3.1.9
   CoA + 7-Methyl-3-oxo-6-octenoyl-CoA <=> Acetyl-CoA + 5-Methylhex-4-enoyl-CoA  (cytosol)
   Genes: AP019716_1_414

18. 3-methylcrotonyl-CoA:acetyl-CoA C-acyltransferase (rxn07884_c0), EC 2.3.1.16, 2.3.1.9
   CoA + 5-Methyl-3-oxo-4-hexenoyl-CoA <=> H+ + Acetyl-CoA + Dimethylacryloyl-CoA  (cytosol)
   Genes: AP019716_1_414

19. acetyl-CoA C-acyltransferase, putative / 3-ketoacyl-CoA thiolase, putative (rxn03288_c0), EC 2.3.1.16, 2.3.1.9
   CoA + 3alpha,7alpha-Dihydroxy-5beta-24-oxocholestanoyl-CoA => Propionyl-CoA + Chenodeoxyglycocholoyl-CoA  (cytosol)
   Genes: AP019716_1_414

20. ATP:(R)-glycerate 2-phosphotransferase (rxn08647_c0), EC 2.7.1.165
   ATP + Glycerate => H+ + ADP + 2-Phospho-D-glycerate  (cytosol)
   Genes: AP019716_1_1915

21. 3-ketoacyl-CoA thiolase (rxn08767_c0), EC 2.3.1.16, 2.3.1.9
   CoA + 3-Oxostearoyl-CoA => H+ + Acetyl-CoA + Palmitoyl-CoA  (cytosol)
   Genes: AP019716_1_414